A KEGG organism pathway
Organism: Janthinobacterium sp. LM6 (Prokaryotes > Bacteria > Betaproteobacteria > Janthinobacterium)
Derived from the reference map by orthology, which does not show that the pathway is active here.

Reaction sequence 1:
Step 1: alpha-D-Glucose => alpha-D-Glucose 6-phosphate. ATP + alpha-D-Glucose <=> ADP + alpha-D-Glucose 6-phosphate (R01786, EC 2.7.1.2). Catalysed by glucokinase: BZG29_06630, BZG29_12375.
Step 2: alpha-D-Glucose 6-phosphate <=> D-Fructose 6-phosphate (R13199, EC 5.3.1.9). Catalysed by glucose-6-phosphate isomerase: BZG29_22630.
Step 3: D-Fructose 6-phosphate => D-Fructose 1,6-bisphosphate. ATP + D-Fructose 6-phosphate <=> ADP + D-Fructose 1,6-bisphosphate (R00756, EC 2.7.1.11). Catalysed by ATP-dependent phosphofructokinase / diphosphate-dependent phosphofructokinase: BZG29_26335.
Step 4: D-Fructose 1,6-bisphosphate <=> Glycerone phosphate + D-Glyceraldehyde 3-phosphate (R01068, EC 4.1.2.13). Catalysed by fructose-bisphosphate aldolase, class II: BZG29_26215.
Step 5: Glycerone phosphate <=> D-Glyceraldehyde 3-phosphate. D-Glyceraldehyde 3-phosphate <=> Glycerone phosphate (R01015, EC 5.3.1.1). Catalysed by triosephosphate isomerase (TIM): BZG29_20725.
Step 6: D-Glyceraldehyde 3-phosphate <=> 3-Phospho-D-glyceroyl phosphate. D-Glyceraldehyde 3-phosphate + Orthophosphate + NAD+ <=> 3-Phospho-D-glyceroyl phosphate + NADH + H+ (R01061, EC 1.2.1.12). Catalysed by glyceraldehyde 3-phosphate dehydrogenase (phosphorylating): BZG29_06545, BZG29_16660.
Step 7: 3-Phospho-D-glyceroyl phosphate <=> 3-Phospho-D-glycerate. ATP + 3-Phospho-D-glycerate <=> ADP + 3-Phospho-D-glyceroyl phosphate (R01512, EC 2.7.2.3). Catalysed by phosphoglycerate kinase: BZG29_26225.
Step 8: 3-Phospho-D-glycerate <=> 2-Phospho-D-glycerate. 2-Phospho-D-glycerate <=> 3-Phospho-D-glycerate (R01518, EC 5.4.2.11). Catalysed by 2,3-bisphosphoglycerate-dependent phosphoglycerate mutase: gpmA (BZG29_02620); 2,3-bisphosphoglycerate-dependent phosphoglycerate mutase: BZG29_04975.
Step 9: 2-Phospho-D-glycerate <=> Phosphoenolpyruvate. 2-Phospho-D-glycerate <=> Phosphoenolpyruvate + H2O (R00658, EC 4.2.1.11). Catalysed by enolase 1/2/3: BZG29_22315.
Step 10: Phosphoenolpyruvate => Pyruvate. ATP + Pyruvate <=> ADP + Phosphoenolpyruvate (R00200, EC 2.7.1.40). Catalysed by pyruvate kinase: BZG29_16655, BZG29_26220.

Reaction sequence 2:
Step 1: Acetyl-CoA + Oxaloacetate <=> Citrate. Citrate + CoA <=> Acetyl-CoA + H2O + Oxaloacetate (R00351, EC 2.3.3.1, 2.3.3.5). Catalysed by citrate synthase: BZG29_15210, BZG29_21395; 2-methylcitrate synthase: BZG29_18605.
Step 2: Citrate => Isocitrate. Citrate <=> cis-Aconitate + H2O (R01325, EC 4.2.1.3). Catalysed by aconitate hydratase: BZG29_21445. Then: Isocitrate <=> cis-Aconitate + H2O (R01900, EC 4.2.1.3). Catalysed by aconitate hydratase: BZG29_21445. Alternatively: Citrate <=> Isocitrate (R01324, EC 4.2.1.3). Catalysed by aconitate hydratase: BZG29_21445.
Step 3: Isocitrate => 2-Oxoglutarate. Isocitrate + NADP+ <=> Oxalosuccinate + NADPH + H+ (R01899, EC 1.1.1.42). Catalysed by isocitrate dehydrogenase: BZG29_08330, BZG29_16930. Then: Oxalosuccinate <=> 2-Oxoglutarate + CO2 (R00268, EC 1.1.1.42). Catalysed by isocitrate dehydrogenase: BZG29_08330, BZG29_16930. Alternatively: Isocitrate + NADP+ <=> 2-Oxoglutarate + CO2 + NADPH + H+ (R00267, EC 1.1.1.42). Catalysed by isocitrate dehydrogenase: BZG29_08330, BZG29_16930.
Step 4: 2-Oxoglutarate + Enzyme N6-(lipoyl)lysine => [Dihydrolipoyllysine-residue succinyltransferase] S-succinyldihydrolipoyllysine. 2-Oxoglutarate + Thiamin diphosphate <=> 3-Carboxy-1-hydroxypropyl-ThPP + CO2 (R00621, EC 1.2.4.2). Catalysed by 2-oxoglutarate dehydrogenase E1 component: BZG29_21380. Then: 3-Carboxy-1-hydroxypropyl-ThPP + Enzyme N6-(lipoyl)lysine <=> [Dihydrolipoyllysine-residue succinyltransferase] S-succinyldihydrolipoyllysine + Thiamin diphosphate (R03316, EC 1.2.4.2). Catalysed by 2-oxoglutarate dehydrogenase E1 component: BZG29_21380. Alternatively: 2-Oxoglutarate + Enzyme N6-(lipoyl)lysine <=> [Dihydrolipoyllysine-residue succinyltransferase] S-succinyldihydrolipoyllysine + CO2 (R01700, EC 1.2.4.2). Catalysed by 2-oxoglutarate dehydrogenase E1 component: BZG29_21380.
Step 5: [Dihydrolipoyllysine-residue succinyltransferase] S-succinyldihydrolipoyllysine => Succinyl-CoA + Enzyme N6-(dihydrolipoyl)lysine. Succinyl-CoA + Enzyme N6-(dihydrolipoyl)lysine <=> CoA + [Dihydrolipoyllysine-residue succinyltransferase] S-succinyldihydrolipoyllysine (R02570, EC 2.3.1.61). Catalysed by 2-oxoglutarate dehydrogenase E2 component (dihydrolipoamide succinyltransferase): BZG29_21375.
Step 6: Enzyme N6-(dihydrolipoyl)lysine => Enzyme N6-(lipoyl)lysine. Enzyme N6-(dihydrolipoyl)lysine + NAD+ <=> Enzyme N6-(lipoyl)lysine + NADH + H+ (R07618, EC 1.8.1.4). Catalysed by dihydrolipoyl dehydrogenase: BZG29_00465, BZG29_21365, BZG29_23560.
Step 7: Succinyl-CoA <=> Succinate. ATP + Succinate + CoA <=> ADP + Orthophosphate + Succinyl-CoA (R00405, EC 6.2.1.5). Catalysed by succinyl-CoA synthetase alpha subunit: BZG29_26285; succinyl-CoA synthetase beta subunit: BZG29_26290. Alternatively: Succinyl-CoA + Acetate <=> Acetyl-CoA + Succinate (R10343, EC 2.8.3.18). Catalysed by succinyl-CoA:acetate CoA-transferase: BZG29_21480.
Step 8: Succinate <=> Fumarate. Quinone + Succinate <=> Hydroquinone + Fumarate (R02164, EC 1.3.5.1). Catalysed by succinate dehydrogenase flavoprotein subunit: BZG29_21410; succinate dehydrogenase iron-sulfur subunit: sdhB (BZG29_21405); succinate dehydrogenase cytochrome b subunit: BZG29_21420; succinate dehydrogenase membrane anchor subunit: BZG29_21415.
Step 9: Fumarate <=> (S)-Malate. (S)-Malate <=> Fumarate + H2O (R01082, EC 4.2.1.2). Catalysed by fumarate hydratase, class I: BZG29_06745; fumarate hydratase, class II: BZG29_07355.
Step 10: (S)-Malate => Oxaloacetate. (S)-Malate + NAD+ <=> Oxaloacetate + NADH + H+ (R00342, EC 1.1.1.37). Catalysed by malate dehydrogenase: BZG29_21430. Alternatively: (S)-Malate + Quinone <=> Oxaloacetate + Hydroquinone (R00361, EC 1.1.5.4). Catalysed by malate dehydrogenase (quinone): BZG29_25270.

Reaction sequence 3 (genes listed for only part of it):
Step 1: Oxaloacetate + Propanoyl-CoA <=> 2-Methylcitrate. 2-Methylcitrate + CoA <=> Propanoyl-CoA + Oxaloacetate + H2O (R00931, EC 2.3.3.5). Catalysed by 2-methylcitrate synthase: BZG29_18605.
Step 2: 2-Methylcitrate => 2-Methyl-trans-aconitate. 2-Methylcitrate <=> 2-Methyl-trans-aconitate + H2O (R11263, EC 4.2.1.117). Catalysed by 2-methylcitrate dehydratase (2-methyl-trans-aconitate forming): BZG29_18600.
Step 3: 2-Methyl-trans-aconitate <=> (Z)-But-2-ene-1,2,3-tricarboxylate (R11264, EC 5.3.3.-). Catalysed by 2-methylaconitate isomerase: BZG29_18595.
Step 4: (Z)-But-2-ene-1,2,3-tricarboxylate <=> (2S,3R)-3-Hydroxybutane-1,2,3-tricarboxylate. Reaction R04425. No gene is listed for this step.
Step 5: (2S,3R)-3-Hydroxybutane-1,2,3-tricarboxylate <=> Succinate. (2S,3R)-3-Hydroxybutane-1,2,3-tricarboxylate <=> Pyruvate + Succinate (R00409, EC 4.1.3.30). Catalysed by isocitrate/methylisocitrate lyase: BZG29_06780; methylisocitrate lyase: BZG29_18610.
Step 6: Succinate <=> Fumarate. Reaction R02164 (BZG29_21410, sdhB, BZG29_21420, BZG29_21415), as in step 8 of reaction sequence 2.
Step 7: Fumarate <=> (S)-Malate. Reaction R01082 (BZG29_06745, BZG29_07355), as in step 9 of reaction sequence 2.
Step 8: (S)-Malate => Oxaloacetate. Reaction R00342 (BZG29_21430), as in step 10 of reaction sequence 2. Alternatively: Reaction R00361 (BZG29_25270), as in step 10 of reaction sequence 2.

Reaction sequence 4:
Step 1: D-Fructose 6-phosphate + D-Glyceraldehyde 3-phosphate <=> D-Erythrose 4-phosphate + D-Xylulose 5-phosphate (R01067, EC 2.2.1.1). Catalysed by transketolase: BZG29_06540.
Step 2: D-Erythrose 4-phosphate + D-Fructose 6-phosphate <=> Sedoheptulose 7-phosphate + D-Glyceraldehyde 3-phosphate. Sedoheptulose 7-phosphate + D-Glyceraldehyde 3-phosphate <=> D-Erythrose 4-phosphate + D-Fructose 6-phosphate (R08575, EC 2.2.1.2). Catalysed by transaldolase: BZG29_15870, BZG29_22680.
Step 3: Sedoheptulose 7-phosphate + D-Glyceraldehyde 3-phosphate <=> D-Ribose 5-phosphate + D-Xylulose 5-phosphate (R01641, EC 2.2.1.1). Catalysed by transketolase: BZG29_06540.
Step 4: D-Xylulose 5-phosphate <=> D-Ribulose 5-phosphate. D-Ribulose 5-phosphate <=> D-Xylulose 5-phosphate (R01529, EC 5.1.3.1). Catalysed by ribulose-phosphate 3-epimerase: BZG29_04490.
Step 5: D-Ribulose 5-phosphate <=> D-Ribose 5-phosphate. D-Ribose 5-phosphate <=> D-Ribulose 5-phosphate (R01056, EC 5.3.1.6). Catalysed by ribose 5-phosphate isomerase A: BZG29_22500.

Reaction sequence 5:
Step 1: Acetyl-CoA + Oxaloacetate <=> Citrate. Reaction R00351 (BZG29_15210, BZG29_21395, BZG29_18605), as in step 1 of reaction sequence 2.
Step 2: Citrate => cis-Aconitate. Reaction R01325 (BZG29_21445), as in step 2 of reaction sequence 2.
Step 3: cis-Aconitate => Isocitrate. Reaction R01900 (BZG29_21445), as in step 2 of reaction sequence 2.
Step 4: Isocitrate => Glyoxylate. Isocitrate <=> Succinate + Glyoxylate (R00479, EC 4.1.3.1). Catalysed by isocitrate/methylisocitrate lyase: BZG29_06780.
Step 5: Acetyl-CoA + Glyoxylate <=> (S)-Malate. (S)-Malate + CoA <=> Acetyl-CoA + H2O + Glyoxylate (R00472, EC 2.3.3.9). Catalysed by malate synthase: BZG29_17230.
Step 6: (S)-Malate <=> Oxaloacetate. Reaction R00342 (BZG29_21430), as in step 10 of reaction sequence 2.

Reaction sequence 6:
Step 1: Glycine + Lipoylprotein <=> [Protein]-S8-aminomethyldihydrolipoyllysine + CO2 (R03425, EC 1.4.4.2). Catalysed by glycine cleavage system P protein (glycine dehydrogenase): BZG29_13080.
Step 2: [Protein]-S8-aminomethyldihydrolipoyllysine + Tetrahydrofolate <=> Dihydrolipoylprotein + 5,10-Methylenetetrahydrofolate + Ammonia (R04125, EC 2.1.2.10). Catalysed by glycine cleavage system T protein (aminomethyltransferase): BZG29_13090.
Step 3: Dihydrolipoylprotein => Lipoylprotein. Dihydrolipoylprotein + NAD+ <=> Lipoylprotein + NADH + H+ (R03815, EC 1.8.1.4). Catalysed by dihydrolipoyl dehydrogenase: BZG29_00465, BZG29_21365, BZG29_23560.
Step 4: From the substrate of step 2: Glycine + Tetrahydrofolate => Ammonia + 5,10-Methylenetetrahydrofolate. Glycine + Tetrahydrofolate + NAD+ <=> 5,10-Methylenetetrahydrofolate + Ammonia + CO2 + NADH + H+ (R01221, EC 1.4.1.27). Catalysed by glycine cleavage system P protein (glycine dehydrogenase): BZG29_13080; dihydrolipoyl dehydrogenase: BZG29_00465, BZG29_21365, BZG29_23560; glycine cleavage system T protein (aminomethyltransferase): BZG29_13090; glycine cleavage system H protein: BZG29_13085.

Reaction sequence 7:
Step 1: 3-Phospho-D-glycerate => 3-Phosphonooxypyruvate. 3-Phospho-D-glycerate + NAD+ <=> 3-Phosphonooxypyruvate + NADH + H+ (R01513, EC 1.1.1.95). Catalysed by D-3-phosphoglycerate dehydrogenase / 2-oxoglutarate reductase: BZG29_00265.
Step 2: 3-Phosphonooxypyruvate => O-Phospho-L-serine. O-Phospho-L-serine + 2-Oxoglutarate <=> 3-Phosphonooxypyruvate + L-Glutamate (R04173, EC 2.6.1.52). Catalysed by phosphoserine aminotransferase: BZG29_07660.
Step 3: O-Phospho-L-serine => L-Serine. O-Phospho-L-serine + H2O <=> L-Serine + Orthophosphate (R00582, EC 3.1.3.3). Catalysed by phosphoserine phosphatase: BZG29_17840.

Reaction sequence 8:
Step 1: L-Serine => O-Acetyl-L-serine. L-Serine + Acetyl-CoA <=> O-Acetyl-L-serine + CoA (R00586, EC 2.3.1.30). Catalysed by serine O-acetyltransferase: BZG29_03935, BZG29_10885, BZG29_11565.
Step 2: O-Acetyl-L-serine + Hydrogen sulfide => L-Cysteine. O-Acetyl-L-serine + Hydrogen sulfide <=> L-Cysteine + Acetate (R00897, EC 2.5.1.47). Catalysed by cysteine synthase: BZG29_26145.

Reaction sequence 9:
Step 1: Acetyl-CoA <=> Acetyl phosphate. Acetyl-CoA + Orthophosphate <=> CoA + Acetyl phosphate (R00230, EC 2.3.1.8). Catalysed by phosphate acetyltransferase: BZG29_10070.
Step 2: Acetyl phosphate <=> Acetate. ATP + Acetate <=> ADP + Acetyl phosphate (R00315, EC 2.7.2.1). Catalysed by acetate kinase: BZG29_25445.

Reaction sequence 10 (genes listed for only part of it):
Step 1: CO2 + D-Ribulose 1,5-bisphosphate => 3-Phospho-D-glycerate. Reaction R00024. No gene is listed for this step.
Step 2: 3-Phospho-D-glycerate <=> 3-Phospho-D-glyceroyl phosphate. Reaction R01512 (BZG29_26225), as in step 7 of reaction sequence 1.
Step 3: 3-Phospho-D-glyceroyl phosphate <=> D-Glyceraldehyde 3-phosphate. Reaction R01061 (BZG29_06545, BZG29_16660), as in step 6 of reaction sequence 1.
Step 4: D-Glyceraldehyde 3-phosphate <=> Glycerone phosphate. Reaction R01015 (BZG29_20725), as in step 5 of reaction sequence 1.
Step 5: D-Glyceraldehyde 3-phosphate + Glycerone phosphate <=> D-Fructose 1,6-bisphosphate. Reaction R01068 (BZG29_26215), as in step 4 of reaction sequence 1.
Step 6: D-Fructose 1,6-bisphosphate => D-Fructose 6-phosphate. D-Fructose 1,6-bisphosphate + H2O <=> D-Fructose 6-phosphate + Orthophosphate (R00762, EC 3.1.3.11). Catalysed by fructose-1,6-bisphosphatase I: BZG29_24020.
Step 7: D-Fructose 6-phosphate + D-Glyceraldehyde 3-phosphate <=> D-Erythrose 4-phosphate + D-Xylulose 5-phosphate. Reaction R01067 (BZG29_06540), as in step 1 of reaction sequence 4.
Step 8: D-Erythrose 4-phosphate + Glycerone phosphate => Sedoheptulose 1,7-bisphosphate. Sedoheptulose 1,7-bisphosphate <=> Glycerone phosphate + D-Erythrose 4-phosphate (R01829, EC 4.1.2.13). Catalysed by fructose-bisphosphate aldolase, class II: BZG29_26215.
Step 9: From the product of step 7: D-Erythrose 4-phosphate + D-Fructose 6-phosphate <=> Sedoheptulose 7-phosphate + D-Glyceraldehyde 3-phosphate. Reaction R08575 (BZG29_15870, BZG29_22680), as in step 2 of reaction sequence 4.
Step 10: From the product of step 8: Sedoheptulose 1,7-bisphosphate => Sedoheptulose 7-phosphate. Reaction R01845. No gene is listed for this step.
Step 11: Sedoheptulose 7-phosphate + D-Glyceraldehyde 3-phosphate <=> D-Ribose 5-phosphate + D-Xylulose 5-phosphate. Reaction R01641 (BZG29_06540), as in step 3 of reaction sequence 4.
Step 12: D-Ribose 5-phosphate <=> D-Ribulose 5-phosphate. Reaction R01056 (BZG29_22500), as in step 5 of reaction sequence 4.
Step 13: From the product of step 11: D-Xylulose 5-phosphate <=> D-Ribulose 5-phosphate. Reaction R01529 (BZG29_04490), as in step 4 of reaction sequence 4.
Step 14: D-Ribulose 5-phosphate => D-Ribulose 1,5-bisphosphate. Reaction R01523. No gene is listed for this step.

Reaction sequence 11 (genes listed for only part of it):
Step 1: beta-D-Glucose 6-phosphate => D-Glucono-1,5-lactone 6-phosphate. beta-D-Glucose 6-phosphate + NADP+ <=> D-Glucono-1,5-lactone 6-phosphate + NADPH + H+ (R02736, EC 1.1.1.363, 1.1.1.49). Catalysed by glucose-6-phosphate 1-dehydrogenase: BZG29_22645. Alternatively: beta-D-Glucose 6-phosphate + NAD+ <=> D-Glucono-1,5-lactone 6-phosphate + NADH + H+ (R10907, EC 1.1.1.363). Catalysed by glucose-6-phosphate 1-dehydrogenase: BZG29_22645.
Step 2: D-Glucono-1,5-lactone 6-phosphate => 6-Phospho-D-gluconate. Reaction R02035. No gene is listed for this step.
Step 3: 6-Phospho-D-gluconate => D-Ribulose 5-phosphate. Reaction R01528 or R10221. No gene is listed for this step.
Step 4: D-Ribulose 5-phosphate <=> D-Xylulose 5-phosphate. Reaction R01529 (BZG29_04490), as in step 4 of reaction sequence 4.
Step 5: From the product of step 3: D-Ribulose 5-phosphate <=> D-Ribose 5-phosphate. Reaction R01056 (BZG29_22500), as in step 5 of reaction sequence 4.
Step 6: D-Ribose 5-phosphate + D-Xylulose 5-phosphate <=> Sedoheptulose 7-phosphate + D-Glyceraldehyde 3-phosphate. Reaction R01641 (BZG29_06540), as in step 3 of reaction sequence 4.
Step 7: Sedoheptulose 7-phosphate + D-Glyceraldehyde 3-phosphate <=> D-Erythrose 4-phosphate + D-Fructose 6-phosphate. Reaction R08575 (BZG29_15870, BZG29_22680), as in step 2 of reaction sequence 4.
Step 8: D-Erythrose 4-phosphate + D-Xylulose 5-phosphate <=> D-Fructose 6-phosphate + D-Glyceraldehyde 3-phosphate. Reaction R01067 (BZG29_06540), as in step 1 of reaction sequence 4.
Step 9: D-Fructose 6-phosphate <=> alpha-D-Glucose 6-phosphate. Reaction R13199 (BZG29_22630), as in step 2 of reaction sequence 1.
Step 10: alpha-D-Glucose 6-phosphate <=> beta-D-Glucose 6-phosphate (R02739, EC 5.3.1.9). Catalysed by glucose-6-phosphate isomerase: BZG29_22630.

Reaction sequence 12 (genes listed for only part of it):
Step 1: Glycine => L-Serine. 5,10-Methylenetetrahydrofolate + Glycine + H2O <=> Tetrahydrofolate + L-Serine (R00945, EC 2.1.2.1). Catalysed by glycine hydroxymethyltransferase: glyA (BZG29_08930).
Step 2: L-Serine => Hydroxypyruvate. Reaction R00588. No gene is listed for this step.
Step 3: Hydroxypyruvate => D-Glycerate. D-Glycerate + NAD+ <=> Hydroxypyruvate + NADH + H+ (R01388, EC 1.1.1.29). Catalysed by glycerate dehydrogenase: BZG29_19105.
Step 4: D-Glycerate => 2-Phospho-D-glycerate. D-Glycerate + ATP <=> 2-Phospho-D-glycerate + ADP (R08572, EC 2.7.1.165). Catalysed by glycerate 2-kinase: BZG29_09300.
Step 5: 2-Phospho-D-glycerate <=> Phosphoenolpyruvate. Reaction R00658 (BZG29_22315), as in step 9 of reaction sequence 1.
Step 6: Phosphoenolpyruvate => Oxaloacetate. Orthophosphate + Oxaloacetate <=> H2O + Phosphoenolpyruvate + CO2 (R00345, EC 4.1.1.31). Catalysed by phosphoenolpyruvate carboxylase: BZG29_09910, BZG29_16665.
Step 7: Oxaloacetate <=> (S)-Malate. Reaction R00342 (BZG29_21430), as in step 10 of reaction sequence 2.
Step 8: (S)-Malate => L-Malyl-CoA. Reaction R01256. No gene is listed for this step.
Step 9: L-Malyl-CoA <=> Glyoxylate. Reaction R00473. No gene is listed for this step.
Step 10: Glyoxylate => Glycine. Reaction R00588. No gene is listed for this step.

Reaction sequence 13 (genes listed for only part of it):
Step 1: D-Gluconic acid => 2-Dehydro-3-deoxy-D-gluconate. Reaction R01538. No gene is listed for this step.
Step 2: 2-Dehydro-3-deoxy-D-gluconate => 2-Dehydro-3-deoxy-6-phospho-D-gluconate. ATP + 2-Dehydro-3-deoxy-D-gluconate <=> ADP + 2-Dehydro-3-deoxy-6-phospho-D-gluconate (R01541, EC 2.7.1.45). Catalysed by 2-dehydro-3-deoxygluconokinase: BZG29_17720.
Step 3: 2-Dehydro-3-deoxy-6-phospho-D-gluconate <=> D-Glyceraldehyde 3-phosphate + Pyruvate (R05605, EC 4.1.2.14). Catalysed by 2-dehydro-3-deoxyphosphogluconate aldolase / (4S)-4-hydroxy-2-oxoglutarate aldolase: BZG29_01710, BZG29_22620.
Step 4: D-Glyceraldehyde 3-phosphate <=> 3-Phospho-D-glyceroyl phosphate. Reaction R01061 (BZG29_06545, BZG29_16660), as in step 6 of reaction sequence 1.
Step 5: 3-Phospho-D-glyceroyl phosphate <=> 3-Phospho-D-glycerate. Reaction R01512 (BZG29_26225), as in step 7 of reaction sequence 1.

Further reactions:
  Acetyl-CoA => Malonyl-CoA. ATP + Acetyl-CoA + HCO3- <=> ADP + Orthophosphate + Malonyl-CoA (R00742, EC 6.4.1.2). Catalysed by acetyl-CoA carboxylase, biotin carboxylase subunit: BZG29_25125; acetyl-CoA carboxylase carboxyl transferase subunit alpha: BZG29_10975; acetyl-CoA carboxylase carboxyl transferase subunit beta: BZG29_21925; acetyl-CoA carboxylase biotin carboxyl carrier protein: BZG29_25120.
  (S)-3-Hydroxybutanoyl-CoA <=> Acetoacetyl-CoA. (S)-3-Hydroxybutanoyl-CoA + NAD+ <=> Acetoacetyl-CoA + NADH + H+ (R01975, EC 1.1.1.35). Catalysed by 3-hydroxyacyl-CoA dehydrogenase: BZG29_03780, BZG29_15940.
  Acetoacetyl-CoA <=> Acetyl-CoA. 2 Acetyl-CoA <=> CoA + Acetoacetyl-CoA (R00238, EC 2.3.1.9). Catalysed by acetyl-CoA C-acetyltransferase: BZG29_00765, BZG29_02040, BZG29_15905.
  Pyruvate => Phosphoenolpyruvate. ATP + Pyruvate + H2O <=> AMP + Phosphoenolpyruvate + Orthophosphate (R00199, EC 2.7.9.2). Catalysed by pyruvate, water dikinase: BZG29_13240.
  Acetoacetyl-CoA <=> (R)-3-Hydroxybutanoyl-CoA. (R)-3-Hydroxybutanoyl-CoA + NADP+ <=> Acetoacetyl-CoA + NADPH + H+ (R01977, EC 1.1.1.36). Catalysed by acetoacetyl-CoA reductase: BZG29_02045, BZG29_09615.
  Hydrogen peroxide => Oxygen. 2 Hydrogen peroxide <=> Oxygen + 2 H2O (R00009, EC 1.11.1.6). Catalysed by catalase: BZG29_04880, BZG29_14960, BZG29_23960.
  Acetate => Acetyl-CoA. ATP + Acetate + CoA <=> AMP + Diphosphate + Acetyl-CoA (R00235, EC 6.2.1.1). Catalysed by acetyl-CoA synthetase: BZG29_06755.
  10-Formyltetrahydrofolate => 5,10-Methenyltetrahydrofolate. 5,10-Methenyltetrahydrofolate + H2O <=> 10-Formyltetrahydrofolate + H+ (R01655, EC 3.5.4.9). Catalysed by methylenetetrahydrofolate dehydrogenase (NADP+) / methenyltetrahydrofolate cyclohydrolase: BZG29_23575.
  5,10-Methenyltetrahydrofolate => 5,10-Methylenetetrahydrofolate. 5,10-Methylenetetrahydrofolate + NADP+ <=> 5,10-Methenyltetrahydrofolate + NADPH (R01220, EC 1.5.1.5). Catalysed by methylenetetrahydrofolate dehydrogenase (NADP+) / methenyltetrahydrofolate cyclohydrolase: BZG29_23575.
  5,10-Methylenetetrahydrofolate => 5-Methyltetrahydrofolate. 5-Methyltetrahydrofolate + NAD+ <=> 5,10-Methylenetetrahydrofolate + NADH + H+ (R07168, EC 1.5.1.54). Catalysed by methylenetetrahydrofolate reductase (NADH): BZG29_01390, BZG29_02790.
  Propanoyl-CoA => Propenoyl-CoA. Electron-transferring flavoprotein + Propanoyl-CoA <=> Reduced electron-transferring flavoprotein + Propenoyl-CoA (R04432, EC 1.3.8.1). Catalysed by butyryl-CoA dehydrogenase: BZG29_00775.
  3-Oxopropanoate => Acetyl-CoA. 3-Oxopropanoate + CoA + NAD+ <=> Acetyl-CoA + CO2 + NADH + H+ (R00705, EC 1.2.1.18, 1.2.1.27). Catalysed by malonate-semialdehyde dehydrogenase (acetylating) / methylmalonate-semialdehyde dehydrogenase: BZG29_06130, BZG29_12335, BZG29_12480, BZG29_24720, BZG29_26895.
  3-Oxopropanoate => Acetyl-CoA. 3-Oxopropanoate + CoA + NADP+ <=> Acetyl-CoA + CO2 + NADPH + H+ (R00706, EC 1.2.1.18). Catalysed by malonate-semialdehyde dehydrogenase (acetylating) / methylmalonate-semialdehyde dehydrogenase: BZG29_06130, BZG29_12335, BZG29_12480, BZG29_24720, BZG29_26895.
  6-Phospho-D-gluconate => 2-Dehydro-3-deoxy-6-phospho-D-gluconate. 6-Phospho-D-gluconate <=> 2-Dehydro-3-deoxy-6-phospho-D-gluconate + H2O (R02036, EC 4.2.1.12). Catalysed by phosphogluconate dehydratase: BZG29_22625.
  (S)-Malate <=> Pyruvate + CO2. (S)-Malate + NADP+ <=> Pyruvate + CO2 + NADPH + H+ (R00216, EC 1.1.1.40). Catalysed by malate dehydrogenase (oxaloacetate-decarboxylating)(NADP+): BZG29_24120, BZG29_26055.
  D-Ribose 5-phosphate <=> 5-Phospho-alpha-D-ribose 1-diphosphate. ATP + D-Ribose 5-phosphate <=> AMP + 5-Phospho-alpha-D-ribose 1-diphosphate (R01049, EC 2.7.6.1). Catalysed by ribose-phosphate pyrophosphokinase: BZG29_03500.
  2-Oxoglutarate <=> L-Glutamate. L-Glutamate + NADP+ + H2O <=> 2-Oxoglutarate + Ammonia + NADPH + H+ (R00248, EC 1.4.1.3). Catalysed by glutamate dehydrogenase (NAD(P)+): BZG29_26610.
  Pyruvate => Acetyl-CoA. Pyruvate + CoA + NAD+ <=> Acetyl-CoA + CO2 + NADH + H+ (R00209, EC 1.2.1.104). Catalysed by pyruvate dehydrogenase E1 component: BZG29_23570; dihydrolipoyl dehydrogenase: BZG29_00465, BZG29_21365, BZG29_23560; pyruvate dehydrogenase E2 component (dihydrolipoyllysine-residue acetyltransferase): BZG29_23565.
  Butanoyl-CoA => Crotonoyl-CoA. Butanoyl-CoA + FAD <=> FADH2 + Crotonoyl-CoA (R01175, EC 1.3.8.1). Catalysed by butyryl-CoA dehydrogenase: BZG29_00775.
  (S)-3-Hydroxybutanoyl-CoA <=> Acetoacetyl-CoA. (S)-3-Hydroxybutanoyl-CoA + NADP+ <=> Acetoacetyl-CoA + NADPH + H+ (R01976, EC 1.1.1.157). Catalysed by 3-hydroxybutyryl-CoA dehydrogenase: BZG29_25690.
  2-Oxoglutarate => Succinyl-CoA. 2-Oxoglutarate + CoA + NAD+ <=> Succinyl-CoA + CO2 + NADH + H+ (R08549, EC 1.2.1.105). Catalysed by 2-oxoglutarate dehydrogenase E1 component: BZG29_21380; dihydrolipoyl dehydrogenase: BZG29_00465, BZG29_21365, BZG29_23560; 2-oxoglutarate dehydrogenase E2 component (dihydrolipoamide succinyltransferase): BZG29_21375.
  alpha-D-Glucose 6-phosphate <=> beta-D-Fructose 6-phosphate (R02740, EC 5.3.1.9). Catalysed by glucose-6-phosphate isomerase: BZG29_22630.
  L-Serine => Ammonia + Pyruvate. L-Serine <=> Pyruvate + Ammonia (R00220, EC 4.3.1.17, 4.3.1.19). Catalysed by L-serine dehydratase: BZG29_14295; threonine dehydratase: BZG29_03670; L-serine/L-threonine ammonia-lyase: BZG29_19410.
  Formate => CO2. Formate + NAD+ <=> H+ + CO2 + NADH (R00519, EC 1.17.1.9). Catalysed by formate dehydrogenase iron-sulfur subunit: BZG29_19740; formate dehydrogenase subunit gamma: BZG29_19735.
  D-Gluconic acid => 6-Phospho-D-gluconate. ATP + D-Gluconic acid <=> ADP + 6-Phospho-D-gluconate (R01737, EC 2.7.1.12). Catalysed by gluconokinase: BZG29_11680.
  Formaldehyde => Formate. S-Formylglutathione + H2O <=> Formate + Glutathione (R00527, EC 3.1.2.12). Catalysed by S-formylglutathione hydrolase: BZG29_11750.
  Formaldehyde => Formate. S-(Hydroxymethyl)glutathione + NAD+ <=> S-Formylglutathione + NADH + H+ (R06983, EC 1.1.1.284). Catalysed by S-(hydroxymethyl)glutathione dehydrogenase / alcohol dehydrogenase: BZG29_04125, BZG29_05100.

The pathway described above: Carbon metabolism - Janthinobacterium sp. LM6
KEGG pathway jal01200
Class: Pathway map

Modules complete in this genome:
  Serine biosynthesis, glycerate-3P => serine (M00020)
  Cysteine biosynthesis, serine => cysteine (M00021)
  Citrate cycle, first carbon oxidation, oxaloacetate => 2-oxoglutarate (M00010)
  Citrate cycle, second carbon oxidation, 2-oxoglutarate => oxaloacetate (M00011)
  Glyoxylate cycle (M00012)
  Glycolysis, core module involving three-carbon compounds (M00002)
  PRPP biosynthesis, ribose-5P => PRPP (M00005)
  Glycolysis (Embden-Meyerhof pathway), glucose => pyruvate (M00001)
  Pentose phosphate pathway, non-oxidative phase, fructose-6P => ribose-5P (M00007)
  Citrate cycle (TCA cycle, Krebs cycle) (M00009)
  Glycine cleavage system (M00621)
  Phosphate acetyltransferase-acetate kinase pathway, acetyl-CoA => acetate (M00579)
  CAM (Crassulacean acid metabolism), dark (M00168)
  Pyruvate oxidation, pyruvate => acetyl-CoA (M00307)
  Methylcitrate cycle (M00982)
